One subsystem of Lactobacillus sakei subsp sakei DSM 20017 JCM 1157 (complicatedZ/CGP), a genome-scale metabolic model of an organism or community that the file does not name: 6 reactions.

1. Cobinamide adenyltransferase, EC 2.5.1.17
   ATP + Cobinamide + H+ <-> Adenosyl cobinamide + triphosphate(5-)  (cytosol)

2. Adenosyl cobinamide kinase, EC 2.7.1.156
   Adenosyl cobinamide + ATP -> Adenosyl cobinamide phosphate + ADP + H+  (cytosol)

3. Adenosyl cobinamide phosphate guanyltransferase, EC 2.7.1.156
   Adenosyl cobinamide phosphate + GTP + H+ -> Adenosine-GDP-cobinamide + Diphosphate  (cytosol)

4. Adenosylcobalamin 5-phosphate synthase, EC 3.1.3.73
   Adenosine-GDP-cobinamide + N1-(alpha-D-ribosyl)-5,6-dimethylbenzimidazole -> Adenosylcobalamin + GMP + H+  (cytosol)

5. Oxygen Independent coproporphyrinogen-III oxidase, EC 1.3.99.22
   2 S-Adenosyl-L-methionine + Coproporphyrinogen III -> 2 CO2 + 2 5-Deoxyadenosine + 2 L-methionine + Protoporphyrinogen IX  (cytosol)

6. alpha-ribazole 5-phosphate phosphatase, EC 3.1.3.-
   N1-(5-Phospho-alpha-D-ribosyl)-5,6-dimethylbenzimidazole + H2O -> phosphate + N1-(alpha-D-ribosyl)-5,6-dimethylbenzimidazole  (cytosol)

Subsystem: Vitamin B12 metabolism